R_bromii (behzadk/ParaGEM): Transport
Organism: an organism or community that the file does not name
47 reactions and 28 genes.
The model file names no subsystems; reactions are grouped by the subsystem or pathway that their identifiers have in BiGG, VMH, KEGG or MetaCyc, so a group may be only a fragment of its pathway.

- H+ [extracellular space] + 2-Phosphoglycolate [extracellular space] <=> 2-Phosphoglycolate [cytosol] + H+ [cytosol]. 2 Phosphoglycolate transport inout via proton symport, no gene assigned.
- 4-Hydroxy-L-threonine [extracellular space] <=> 4-Hydroxy-L-threonine [periplasm]. 4-hydroxy-L-threonine transport, no gene assigned.
- ATP [cytosol] + Calcium [cytosol] + H2O [cytosol] => ADP [cytosol] + H+ [cytosol] + Phosphate [cytosol] + Calcium [extracellular space]. Calcium efflux  via ABC system (EC 3.6.3, 3.6.3.8), encoded by ATCC27255_00559.
- ATP [cytosol] + Cadmium [cytosol] + H2O [cytosol] => ADP [cytosol] + H+ [cytosol] + Phosphate [cytosol] + Cadmium [extracellular space]. Cadmium transport out via ABC system (EC 3.6.3.46), encoded by ATCC27255_01103 or ATCC27255_01881.
- ATP [cytosol] + H2O [cytosol] + Co2+ [extracellular space] => ADP [cytosol] + Co2+ [cytosol] + H+ [cytosol] + Phosphate [cytosol]. Cobalt transport via ABC system, encoded by ATCC27255_00577 and ATCC27255_00578 and ATCC27255_00579.
- Cytosine [extracellular space] + H+ [extracellular space] => Cytosine [cytosol] + H+ [cytosol]. Cytosine transport in via proton symport, encoded by ATCC27255_01113.
- ATP [cytosol] + Cu2+ [cytosol] + H2O [cytosol] => ADP [cytosol] + H+ [cytosol] + Phosphate [cytosol] + Cu2+ [extracellular space]. Copper export via ATPase (EC 3.6.3.4), encoded by ATCC27255_01993.
- Cys-Gly [extracellular space] + H+ [extracellular space] => Cys-Gly [cytosol] + H+ [cytosol]. Cys Gly transport in via symport, no gene assigned.
- D-Alanine [extracellular space] + H+ [extracellular space] <=> D-Alanine [cytosol] + H+ [cytosol]. D-alanine transport via proton symport, encoded by ATCC27255_01019.
- Dodecanoate (n-C12:0) [periplasm] + H+ [periplasm] => Dodecanoate (n-C12:0) [cytosol] + H+ [cytosol]. Dodecanoate transport via proton symport, no gene assigned.
- H+ [extracellular space] + Dextrin [extracellular space] => H+ [cytosol] + Dextrin [cytosol]. Dextrin transport in via proton symport, no gene assigned.
- H+ [extracellular space] + D-Serine [extracellular space] <=> H+ [cytosol] + D-Serine [cytosol]. D-serine transport via proton symport, encoded by ATCC27255_01019.
- 2 Phosphate [cytosol] + D-Fructose 6-phosphate [extracellular space] => D-Fructose 6-phosphate [cytosol] + 2 Phosphate [extracellular space]. Fructose 6 phosphate transport via phosphate antiport, no gene assigned.
- ATP [cytosol] + H2O [cytosol] + Fe2+ [extracellular space] => ADP [cytosol] + Fe2+ [cytosol] + H+ [cytosol] + Phosphate [cytosol]. Iron (II) transport via ABC system, encoded by ATCC27255_00294 or ATCC27255_00376 or ATCC27255_01626 or (ATCC27255_00375 and ATCC27255_00376).
- Fe3+ [extracellular space] => Fe3+ [cytosol]. Ferric iron uptake, plasma membrane, no gene assigned.
- H+ [extracellular space] + Folate [extracellular space] <=> H+ [cytosol] + Folate [cytosol]. Folate transport via proton simport, no gene assigned.
- Formate [extracellular space] + H+ [extracellular space] => Formate [cytosol] + H+ [cytosol]. Formate transport in via proton symport, encoded by ATCC27255_00370.
- D-Glucuronate [extracellular space] + H+ [extracellular space] <=> D-Glucuronate [cytosol] + H+ [cytosol]. D-glucuronate transport via proton symport, reversible, no gene assigned.
- ATP [cytosol] + H2O [cytosol] + L-Glutamate [extracellular space] => ADP [cytosol] + L-Glutamate [cytosol] + H+ [cytosol] + Phosphate [cytosol]. L-glutamate transport via ABC system (EC 3.6.3.21), encoded by ATCC27255_01688 and ATCC27255_01689.
- L-Glutamate [extracellular space] + H+ [extracellular space] <=> L-Glutamate [cytosol] + H+ [cytosol]. L glutamate transport via proton symport  reversible, encoded by ATCC27255_01734.
- L-Glutamate [extracellular space] + Sodium [extracellular space] => L-Glutamate [cytosol] + Sodium [cytosol]. Na+/glutamate symport, encoded by ATCC27255_01734.
- Glycine betaine [extracellular space] + H+ [extracellular space] <=> Glycine betaine [cytosol] + H+ [cytosol]. Glycine betaine transport via proton symport, reversible, no gene assigned.
- ATP [cytosol] + H2O [cytosol] + Bicarbonate [extracellular space] => ADP [cytosol] + H+ [cytosol] + Bicarbonate [cytosol] + Phosphate [cytosol]. Bicarbonate transport via ABC, no gene assigned.
- H+ [extracellular space] + Hexadecanoate (n-C16:0) [extracellular space] => H+ [cytosol] + Hexadecanoate (n-C16:0) [cytosol]. Hexadecanoate transport via proton symport, no gene assigned.
- H+ [periplasm] + Hexadecanoate (n-C16:0) [periplasm] => H+ [cytosol] + Hexadecanoate (n-C16:0) [cytosol]. Hexadecanoate transport via proton symport, no gene assigned.
- Indole 3 acetaldehyde [cytosol] <=> Indole 3 acetaldehyde [extracellular space]. Indoleacetaldehyde transport  extracellular, no gene assigned.
- L-Lactate [cytosol] + Sodium [cytosol] + 2 H+ [extracellular space] + L-Malate [extracellular space] => 2 H+ [cytosol] + L-Malate [cytosol] + L-Lactate [extracellular space] + Sodium [extracellular space]. Malate HNa lactate antiporter, no gene assigned.
- ATP [cytosol] + H2O [cytosol] + Maltohexaose [extracellular space] => ADP [cytosol] + H+ [cytosol] + Maltohexaose [cytosol] + Phosphate [cytosol]. Maltohexaose transport via ABC system, no gene assigned.
- H+ [extracellular space] + D-Mannose 1-phosphate [extracellular space] <=> H+ [cytosol] + D-Mannose 1-phosphate [cytosol]. MAN1P transport inout via proton symport, no gene assigned.
- H+ [extracellular space] + D-Mannose 6-phosphate [extracellular space] <=> H+ [cytosol] + D-Mannose 6-phosphate [cytosol]. MAN6P transport inout via proton symport, no gene assigned.
- Magnesium [extracellular space] => Magnesium [cytosol]. Magnesium transport in/out via permease (no H+), encoded by ATCC27255_01510.
- H+ [extracellular space] + Nitrate [extracellular space] => H+ [cytosol] + Nitrate [cytosol]. Nitrate transport in via proton symport, no gene assigned.
- H+ [periplasm] + Undecaprenyl diphosphate galactose-rhamnose-mannose-abequose-acetyl [cytosol] => H+ [cytosol] + Undecaprenyl diphosphate galactose-rhamnose-mannose-abequose-acetyl [periplasm]. O-antigen unit (O5) translocase, no gene assigned.
- Undecaprenyl diphosphate galactose-rhamnose-mannose-abequose-acetyl [periplasm] => Undecaprenyl diphosphate galactose-rhamnose-mannose-abequose-acetyl [extracellular space]. O-antigen unit (O5) translocase, no gene assigned.
- H+ [extracellular space] + Octadecanoate (n-C18:0) [extracellular space] => H+ [cytosol] + Octadecanoate (n-C18:0) [cytosol]. Octadecanoate transport via proton symport, no gene assigned.
- H+ [periplasm] + Octadecanoate (n-C18:0) [periplasm] => H+ [cytosol] + Octadecanoate (n-C18:0) [cytosol]. Octadecanoate transport via proton symport, no gene assigned.
- H+ [periplasm] + Octadecenoate (n-C18:1) [periplasm] => H+ [cytosol] + Octadecenoate (n-C18:1) [cytosol]. Octadecenoate transport via proton symport, no gene assigned.
- H+ [extracellular space] + Phosphoenolpyruvate [extracellular space] <=> H+ [cytosol] + Phosphoenolpyruvate [cytosol]. Phosphoenolpyruvate transport in via proton symport, no gene assigned.
- Phosphoenolpyruvate [cytosol] + D-Fructose [extracellular space] => D-Fructose 1-phosphate [cytosol] + Pyruvate [cytosol]. D-fructose transport via PEP:Pyr PTS, encoded by ATCC27255_01952 or (ATCC27255_01950 and ATCC27255_01951 and ATCC27255_01952).
- Phosphoenolpyruvate [cytosol] + Galactitol [extracellular space] => Galactitol 1-phosphate [cytosol] + Pyruvate [cytosol]. Galactitol transport via PEP:Pyr PTS, no gene assigned.
- ATP [cytosol] + H2O [cytosol] + Phosphate [extracellular space] => ADP [cytosol] + H+ [cytosol] + 2 Phosphate [cytosol]. Phosphate transport via ABC system (EC 3.6.3.27), encoded by ATCC27255_01081 or (ATCC27255_01078 and ATCC27255_01079 and ATCC27255_01080 and ATCC27255_01081).
- 3 Sodium [extracellular space] + Phosphate [extracellular space] => 3 Sodium [cytosol] + Phosphate [cytosol]. Phosphate transport in/out via three Na+ symporter, encoded by ATCC27255_01085.
- H+ [extracellular space] + Riboflavin [extracellular space] => H+ [cytosol] + Riboflavin [cytosol]. Riboflavin transport in via proton symport, encoded by ATCC27255_01782.
- Sulfur [extracellular space] <=> Sulfur [cytosol]. Sulfur diffusion, spontaneous (no gene).
- H+ [extracellular space] + Tetradecanoate (n-C14:0) [extracellular space] => H+ [cytosol] + Tetradecanoate (n-C14:0) [cytosol]. Tetradecanoate transport via proton symport, no gene assigned.
- H+ [periplasm] + Tetradecanoate (n-C14:0) [periplasm] => H+ [cytosol] + Tetradecanoate (n-C14:0) [cytosol]. Tetradecanoate transport via proton symport, no gene assigned.
- H+ [extracellular space] + Uracil [extracellular space] => H+ [cytosol] + Uracil [cytosol]. Uracil transport in via proton symport, encoded by ATCC27255_00839.

Genes: ATCC27255_00559, ATCC27255_01103, ATCC27255_01881, ATCC27255_00577, ATCC27255_00578, ATCC27255_00579, ATCC27255_01113, ATCC27255_01993, ATCC27255_01019, ATCC27255_00294, ATCC27255_00376, ATCC27255_01626, ATCC27255_00375, ATCC27255_00370, ATCC27255_01952, ATCC27255_01950, ATCC27255_01951, ATCC27255_01688, ATCC27255_01689, ATCC27255_01734, ATCC27255_01510, ATCC27255_01081, ATCC27255_01078, ATCC27255_01079, ATCC27255_01080, ATCC27255_01085, ATCC27255_01782, ATCC27255_00839